Amino Acid Metabolism in an organism or community that the file does not name
Subsystem of lane122s000537_shovill (franciscozorrilla/soil_auxo), a genome-scale metabolic model of an organism or community that the file does not name. It holds 17 reactions and 3 genes.
The model file names no subsystems; reactions are grouped by the subsystem or pathway that their identifiers have in BiGG, VMH, KEGG or MetaCyc, so a group may be only a fragment of its pathway.

1. Aminopeptidase (AMPEP1)
   Gly asn L + H2O ⇌ L-Asparagine + Glycine  (cytosol)

2. Aminopeptidase (AMPEP10)
   Gly asp L + H2O ⇌ L-Aspartate + Glycine  (cytosol)

3. Aminopeptidase (AMPEP13)
   Ala L asp L + H2O ⇌ L-Alanine + L-Aspartate  (cytosol)

4. L-alanine dehydrogenase (ALAD_L), EC 1.4.1.1
   L-Alanine + H2O + NAD+ → H+ + NADH + Ammonium + Pyruvate  (cytosol)
   Genes: contig00007_113

5. Aminopeptidase (AMPEP14)
   H2O + H+ + Met L ala L C8H16N2O3S ⇌ L-Alanine + L-Methionine  (cytosol)

6. Aminopeptidase (AMPEP5)
   Ala L glu L + H2O ⇌ L-Alanine + L-Glutamate  (cytosol)

7. Aminopeptidase (AMPEP8)
   Gly glu L + H2O ⇌ L-Glutamate + Glycine  (cytosol)

8. Aminopeptidase (AMPEP11)
   Gly pro L C7H12N2O3 + H2O → Glycine + H+ + L-Proline  (cytosol)

9. Carboxyspermidine dehydrogenase (CSPMDDH), EC 1.5.1.43
   L-Aspartate 4-semialdehyde + H+ + NADPH + Putrescine → Carboxyspermidine + H2O + NADP+  (cytosol)
   Genes: contig00005_220

10. Carboxynorspermidine decarboxylase (CSPMDDC), EC 4.1.1.96
   Carboxyspermidine + H+ → CO2 + Spermidine  (cytosol)
   Genes: contig00005_219

11. 5-methyltetrahydropteroyltriglutamate methyltransferase (MHPGLUT2)
   S-Adenosyl-L-homocysteine + H+ + 5 Methyltetrahydropteroyltri L glutamate C25H36N8O12 ⇌ S-Adenosyl-L-methionine + Tetrahydropteroyltri L glutamate C24H34N8O12  (cytosol)

12. 2 oxobutanoyl coa phosphotransacetylation (PTAILE)
   2-Methylbutanoyl-CoA + Phosphate → 2 methylbutanoyl p + CoA  (cytosol)

13. 2 methylbutanoyl p acyl kinase (ACKILE)
   2 methylbutanoyl p + ADP → 2 methyl butanoic acid + ATP  (cytosol)

14. 2 methylbutanoic acid transport H symport (2MBAt6)
   2 methyl butanoic acid [cytosol] + H+ [cytosol] ⇌ 2 methyl butanoic acid [extracellular space] + H+ [extracellular space]

15. Phospho-threonine phosphatase (PTHRP)
   H2O + L-Threonine O-3-phosphate ⇌ Phosphate + L-Threonine  (cytosol)

16. Phosphoserine:homoserine phosphotransferase (STPT1)
   L-Homoserine + O-Phospho-L-serine → O-Phospho-L-homoserine + L-Serine  (cytosol)

17. Phenylpyruvate oxidation chemical (PHPYROX)
   O2 + Phenylpyruvate → Benzaldehyde + H+ + Oxalate  (cytosol)